S-methyl-5-thio-alpha-D-ribose 1-phosphate degradation II in an organism or community that the file does not name
Subsystem of TRUNC_070 (petemeng/metagenomics-best-practices), a genome-scale metabolic model of an organism or community that the file does not name. It holds 3 reactions and 3 genes.

1. O-acetyl-L-homoserine:methanethiol 3-amino-3-carboxypropyltransferase (rxn00453_c0), EC 2.5.1.49
   MTTL + O-Acetyl-L-homoserine => H+ + L-Methionine + Acetate  (cytosol)
   Genes: TRUNC_070__k141_12914_21 or TRUNC_070__k141_21507_10

2. O-acetyl-L-homoserine:hydrogen sulfide S-(3-amino-3-carboxypropyl)transferase (rxn00952_c0), EC 2.5.1.49
   O-Acetyl-L-homoserine + H2S => Homocysteine + Acetate  (cytosol)
   Genes: TRUNC_070__k141_12914_21 or TRUNC_070__k141_21507_10

3. O3-acetyl-L-serine:thiosulfate 2-amino-2-carboxyethyltransferase (reducing, L-cysteine-forming) (rxn05733_c0), EC 2.5.1.49
   O-Acetyl-L-serine + H2S2O3 + trdrd => H+ + Acetate + L-Cysteine + Sulfite + trdox  (cytosol)
   Genes: TRUNC_070__k141_12914_21 or TRUNC_070__k141_21507_10 or TRUNC_070__k141_50134_80